Metabolic pathways - Actinomyces gaoshouyii (part 2 of 5)
KEGG pathway actp01100
Organism: Actinomyces gaoshouyii (Prokaryotes > Bacteria > Actinomycetota > Actinomyces)
The steps and any description are KEGG's general ones. This genome's genes are matched to them by orthology.

[Citrate cycle, first carbon oxidation, oxaloacetate => 2-oxoglutarate (module M00010, complete in this genome)]
2. Citrate <=> Isocitrate. Citrate <=> cis-Aconitate + H2O (R01325, EC 4.2.1.3). Catalysed by aconitate hydratase A / 2-methylisocitrate dehydratase: B6G06_05055. Then: Isocitrate <=> cis-Aconitate + H2O (R01900, EC 4.2.1.3). Catalysed by aconitate hydratase A / 2-methylisocitrate dehydratase: B6G06_05055. Alternatively: Citrate <=> Isocitrate (R01324, EC 4.2.1.3). Catalysed by aconitate hydratase A / 2-methylisocitrate dehydratase: B6G06_05055.
3. Isocitrate <=> 2-Oxoglutarate. Isocitrate + NADP+ <=> Oxalosuccinate + NADPH + H+ (R01899, EC 1.1.1.42). Catalysed by isocitrate dehydrogenase: B6G06_01945. Then: Oxalosuccinate <=> 2-Oxoglutarate + CO2 (R00268, EC 1.1.1.42). Catalysed by isocitrate dehydrogenase: B6G06_01945. Alternatively: Isocitrate + NADP+ <=> 2-Oxoglutarate + CO2 + NADPH + H+ (R00267, EC 1.1.1.42). Catalysed by isocitrate dehydrogenase: B6G06_01945.

[UDP-MurNAc biosynthesis, Fru-6P => UDP-MurNAc (module M00995, complete in this genome)]
1. D-Fructose 6-phosphate <=> D-Glucosamine 6-phosphate. L-Glutamine + D-Fructose 6-phosphate <=> L-Glutamate + D-Glucosamine 6-phosphate (R00768, EC 2.6.1.16). Catalysed by glutamine---fructose-6-phosphate transaminase (isomerizing): B6G06_07035.
2. D-Glucosamine 6-phosphate <=> alpha-D-Glucosamine 1-phosphate. alpha-D-Glucosamine 1-phosphate <=> D-Glucosamine 6-phosphate (R02060, EC 5.4.2.10). Catalysed by phosphoglucosamine mutase: B6G06_07055.
3. alpha-D-Glucosamine 1-phosphate <=> N-Acetyl-alpha-D-glucosamine 1-phosphate. Acetyl-CoA + alpha-D-Glucosamine 1-phosphate <=> CoA + N-Acetyl-alpha-D-glucosamine 1-phosphate (R05332, EC 2.3.1.157). Catalysed by bifunctional UDP-N-acetylglucosamine pyrophosphorylase / glucosamine-1-phosphate N-acetyltransferase: B6G06_01150.
4. N-Acetyl-alpha-D-glucosamine 1-phosphate <=> UDP-N-acetyl-alpha-D-glucosamine. UTP + N-Acetyl-alpha-D-glucosamine 1-phosphate <=> Diphosphate + UDP-N-acetyl-alpha-D-glucosamine (R00416, EC 2.7.7.23). Catalysed by bifunctional UDP-N-acetylglucosamine pyrophosphorylase / glucosamine-1-phosphate N-acetyltransferase: B6G06_01150.
5. UDP-N-acetyl-alpha-D-glucosamine <=> UDP-N-acetyl-3-(1-carboxyvinyl)-D-glucosamine. Phosphoenolpyruvate + UDP-N-acetyl-alpha-D-glucosamine <=> UDP-N-acetyl-3-(1-carboxyvinyl)-D-glucosamine + Orthophosphate (R00660, EC 2.5.1.7). Catalysed by UDP-N-acetylglucosamine 1-carboxyvinyltransferase: B6G06_03195.
6. UDP-N-acetyl-3-(1-carboxyvinyl)-D-glucosamine <=> UDP-N-acetylmuramate. UDP-N-acetylmuramate + NAD+ <=> UDP-N-acetyl-3-(1-carboxyvinyl)-D-glucosamine + NADH + H+ (R03191, EC 1.3.1.98). Catalysed by UDP-N-acetylmuramate dehydrogenase: B6G06_01855. Alternatively: UDP-N-acetylmuramate + NADP+ <=> UDP-N-acetyl-3-(1-carboxyvinyl)-D-glucosamine + NADPH + H+ (R03192, EC 1.3.1.98). Catalysed by UDP-N-acetylmuramate dehydrogenase: B6G06_01855.

[Tryptophan biosynthesis, chorismate => tryptophan (module M00023, complete in this genome)]
1. Chorismate <=> Anthranilate. Chorismate + Ammonia <=> Anthranilate + Pyruvate + H2O (R00985, EC 4.1.3.27). Catalysed by anthranilate synthase component I: B6G06_05455; anthranilate synthase component II: B6G06_05460. Alternatively: Chorismate + L-Glutamine <=> Anthranilate + Pyruvate + L-Glutamate (R00986, EC 4.1.3.27). Catalysed by anthranilate synthase component I: B6G06_05455; anthranilate synthase component II: B6G06_05460.
2. Anthranilate <=> N-(5-Phospho-D-ribosyl)anthranilate. N-(5-Phospho-D-ribosyl)anthranilate + Diphosphate <=> Anthranilate + 5-Phospho-alpha-D-ribose 1-diphosphate (R01073, EC 2.4.2.18). Catalysed by anthranilate phosphoribosyltransferase: B6G06_05465.
3. N-(5-Phospho-D-ribosyl)anthranilate <=> 1-(2-Carboxyphenylamino)-1-deoxy-D-ribulose 5-phosphate (R03509, EC 5.3.1.24). Catalysed by phosphoribosyl isomerase A: B6G06_05515.
4. 1-(2-Carboxyphenylamino)-1-deoxy-D-ribulose 5-phosphate <=> Indoleglycerol phosphate. 1-(2-Carboxyphenylamino)-1-deoxy-D-ribulose 5-phosphate <=> Indoleglycerol phosphate + CO2 + H2O (R03508, EC 4.1.1.48). Catalysed by indole-3-glycerol phosphate synthase: B6G06_04885.
5. Indoleglycerol phosphate <=> L-Tryptophan. L-Serine + Indoleglycerol phosphate <=> L-Tryptophan + D-Glyceraldehyde 3-phosphate + H2O (R02722, EC 4.2.1.20). Catalysed by tryptophan synthase alpha chain: B6G06_05475; tryptophan synthase beta chain: B6G06_05470.

[Ornithine biosynthesis, glutamate => ornithine (module M00028, complete in this genome)]
1. L-Glutamate <=> N-Acetyl-L-glutamate. Acetyl-CoA + L-Glutamate <=> CoA + N-Acetyl-L-glutamate (R00259, EC 2.3.1.1). Catalysed by amino-acid N-acetyltransferase: B6G06_01730; glutamate N-acetyltransferase / amino-acid N-acetyltransferase: B6G06_03570.
2. N-Acetyl-L-glutamate <=> N-Acetyl-L-glutamate 5-phosphate. ATP + N-Acetyl-L-glutamate <=> ADP + N-Acetyl-L-glutamate 5-phosphate (R02649, EC 2.7.2.8). Catalysed by acetylglutamate kinase: B6G06_03575.
3. N-Acetyl-L-glutamate 5-phosphate <=> N-Acetyl-L-glutamate 5-semialdehyde. N-Acetyl-L-glutamate 5-semialdehyde + Orthophosphate + NADP+ <=> N-Acetyl-L-glutamate 5-phosphate + NADPH + H+ (R03443, EC 1.2.1.38). Catalysed by N-acetyl-gamma-glutamyl-phosphate reductase: B6G06_03565.
4. N-Acetyl-L-glutamate 5-semialdehyde <=> N-Acetylornithine. N-Acetylornithine + 2-Oxoglutarate <=> N-Acetyl-L-glutamate 5-semialdehyde + L-Glutamate (R02283, EC 2.6.1.11). Catalysed by acetylornithine/N-succinyldiaminopimelate aminotransferase: argD (B6G06_03580).
5. N-Acetylornithine <=> L-Ornithine. N-Acetylornithine + L-Glutamate <=> L-Ornithine + N-Acetyl-L-glutamate (R02282, EC 2.3.1.35). Catalysed by glutamate N-acetyltransferase / amino-acid N-acetyltransferase: B6G06_03570.

[Guanine ribonucleotide biosynthesis, IMP => GDP,GTP (module M00050, complete in this genome)]
1. IMP <=> Xanthosine 5'-phosphate. IMP + NAD+ + H2O <=> Xanthosine 5'-phosphate + NADH + H+ (R01130, EC 1.1.1.205). Catalysed by IMP dehydrogenase: B6G06_06940, B6G06_06970.
2. Xanthosine 5'-phosphate <=> GMP. ATP + Xanthosine 5'-phosphate + Ammonia <=> AMP + Diphosphate + GMP (R01230, EC 6.3.5.2). Catalysed by GMP synthase (glutamine-hydrolysing): B6G06_00575, B6G06_06790. Alternatively: ATP + Xanthosine 5'-phosphate + L-Glutamine + H2O <=> AMP + Diphosphate + GMP + L-Glutamate (R01231, EC 6.3.5.2). Catalysed by GMP synthase (glutamine-hydrolysing): B6G06_00575, B6G06_06790.
3. GMP <=> GDP. ATP + GMP <=> ADP + GDP (R00332, EC 2.7.4.8). Catalysed by guanylate kinase: B6G06_04340.
4. GDP <=> GTP. ATP + GDP <=> ADP + GTP (R00330, EC 2.7.4.6). Catalysed by nucleoside-diphosphate kinase: B6G06_02520.

[Citrate cycle, second carbon oxidation, 2-oxoglutarate => oxaloacetate (module M00011, complete in this genome)]
1. 2-Oxoglutarate + Enzyme N6-(lipoyl)lysine => [Dihydrolipoyllysine-residue succinyltransferase] S-succinyldihydrolipoyllysine. 2-Oxoglutarate + Thiamin diphosphate <=> 3-Carboxy-1-hydroxypropyl-ThPP + CO2 (R00621, EC 1.2.4.2). Catalysed by multifunctional 2-oxoglutarate metabolism enzyme: B6G06_01980. Then: 3-Carboxy-1-hydroxypropyl-ThPP + Enzyme N6-(lipoyl)lysine <=> [Dihydrolipoyllysine-residue succinyltransferase] S-succinyldihydrolipoyllysine + Thiamin diphosphate (R03316, EC 1.2.4.2). Catalysed by multifunctional 2-oxoglutarate metabolism enzyme: B6G06_01980. Alternatively: 2-Oxoglutarate + Enzyme N6-(lipoyl)lysine <=> [Dihydrolipoyllysine-residue succinyltransferase] S-succinyldihydrolipoyllysine + CO2 (R01700, EC 1.2.4.2). Catalysed by multifunctional 2-oxoglutarate metabolism enzyme: B6G06_01980.
2. [Dihydrolipoyllysine-residue succinyltransferase] S-succinyldihydrolipoyllysine => Succinyl-CoA + Enzyme N6-(dihydrolipoyl)lysine. Succinyl-CoA + Enzyme N6-(dihydrolipoyl)lysine <=> CoA + [Dihydrolipoyllysine-residue succinyltransferase] S-succinyldihydrolipoyllysine (R02570, EC 2.3.1.61). Catalysed by multifunctional 2-oxoglutarate metabolism enzyme: B6G06_01980.
3. Enzyme N6-(dihydrolipoyl)lysine <=> Enzyme N6-(lipoyl)lysine. Enzyme N6-(dihydrolipoyl)lysine + NAD+ <=> Enzyme N6-(lipoyl)lysine + NADH + H+ (R07618, EC 1.8.1.4). Catalysed by dihydrolipoyl dehydrogenase: B6G06_03980.
4. Succinyl-CoA <=> Succinate. ATP + Succinate + CoA <=> ADP + Orthophosphate + Succinyl-CoA (R00405, EC 6.2.1.5). Catalysed by succinyl-CoA synthetase alpha subunit: B6G06_02170; succinyl-CoA synthetase beta subunit: B6G06_02165.
5. Succinate <=> Fumarate. Quinone + Succinate <=> Hydroquinone + Fumarate (R02164, EC 1.3.5.1). Catalysed by succinate dehydrogenase flavoprotein subunit: sdhA (B6G06_06995); succinate dehydrogenase iron-sulfur subunit: B6G06_06990.
6. Fumarate <=> (S)-Malate. (S)-Malate <=> Fumarate + H2O (R01082, EC 4.2.1.2). Catalysed by fumarate hydratase, class II: B6G06_06150.
7. (S)-Malate <=> Oxaloacetate. (S)-Malate + NAD+ <=> Oxaloacetate + NADH + H+ (R00342, EC 1.1.1.37). Catalysed by malate dehydrogenase: B6G06_06330.

[Coenzyme A biosynthesis, pantothenate => CoA (module M00120, complete in this genome)]
1. Pantothenate <=> D-4'-Phosphopantothenate. ATP + Pantothenate <=> ADP + D-4'-Phosphopantothenate (R03018, EC 2.7.1.33). Catalysed by type I pantothenate kinase: B6G06_07040.
2. D-4'-Phosphopantothenate <=> (R)-4'-Phosphopantothenoyl-L-cysteine. CTP + D-4'-Phosphopantothenate + L-Cysteine <=> CMP + Diphosphate + (R)-4'-Phosphopantothenoyl-L-cysteine (R04231, EC 6.3.2.5). Catalysed by phosphopantothenoylcysteine decarboxylase / phosphopantothenate---cysteine ligase: B6G06_04350.
3. (R)-4'-Phosphopantothenoyl-L-cysteine <=> Pantetheine 4'-phosphate. (R)-4'-Phosphopantothenoyl-L-cysteine <=> Pantetheine 4'-phosphate + CO2 (R03269, EC 4.1.1.36). Catalysed by phosphopantothenoylcysteine decarboxylase / phosphopantothenate---cysteine ligase: B6G06_04350.
4. Pantetheine 4'-phosphate <=> Dephospho-CoA. ATP + Pantetheine 4'-phosphate <=> Diphosphate + Dephospho-CoA (R03035, EC 2.7.7.3). Catalysed by pantetheine-phosphate adenylyltransferase: B6G06_03260.
5. Dephospho-CoA <=> CoA. ATP + Dephospho-CoA <=> ADP + CoA (R00130, EC 2.7.1.24). Catalysed by dephospho-CoA kinase: B6G06_04840.

[Adenine ribonucleotide biosynthesis, IMP => ADP,ATP (module M00049, complete in this genome)]
1. IMP <=> N6-(1,2-Dicarboxyethyl)-AMP. GTP + IMP + L-Aspartate <=> GDP + Orthophosphate + N6-(1,2-Dicarboxyethyl)-AMP (R01135, EC 6.3.4.4). Catalysed by adenylosuccinate synthase: B6G06_08435.
2. N6-(1,2-Dicarboxyethyl)-AMP <=> AMP. N6-(1,2-Dicarboxyethyl)-AMP <=> Fumarate + AMP (R01083, EC 4.3.2.2). Catalysed by adenylosuccinate lyase: B6G06_00140.
3. AMP <=> ADP. ATP + AMP <=> 2 ADP (R00127, EC 2.7.4.3). Catalysed by adenylate kinase: B6G06_07120.
4. ADP <=> ATP. ATP + NDP <=> ADP + Nucleoside triphosphate (R00331, EC 2.7.4.6). Catalysed by nucleoside-diphosphate kinase: B6G06_02520.

[UDP-Glc biosynthesis, Glc => UDP-Glc (module M00549, complete in this genome)]
1. alpha-D-Glucose <=> alpha-D-Glucose 6-phosphate. Reaction R01786 (B6G06_02810, B6G06_09815), as in step 1 of module M00001. Alternatively: Reaction R02189 (B6G06_07075), as in step 1 of module M00001.
2. alpha-D-Glucose 6-phosphate <=> D-Glucose 1-phosphate. D-Glucose 1-phosphate <=> alpha-D-Glucose 6-phosphate (R00959, EC 5.4.2.2). Catalysed by phosphoglucomutase: B6G06_00175.
3. D-Glucose 1-phosphate <=> UDP-glucose. UTP + D-Glucose 1-phosphate <=> Diphosphate + UDP-glucose (R00289, EC 2.7.7.9). Catalysed by UTP--glucose-1-phosphate uridylyltransferase: B6G06_04780.

[Leucine biosynthesis, 2-oxoisovalerate => 2-oxoisocaproate (module M00432, complete in this genome)]
1. 3-Methyl-2-oxobutanoic acid + Acetyl-CoA <=> alpha-Isopropylmalate. alpha-Isopropylmalate + CoA <=> Acetyl-CoA + 3-Methyl-2-oxobutanoic acid + H2O (R01213, EC 2.3.3.13). Catalysed by 2-isopropylmalate synthase: B6G06_02705, B6G06_05325.
2. alpha-Isopropylmalate => (2R,3S)-3-Isopropylmalate. alpha-Isopropylmalate <=> 2-Isopropylmaleate + H2O (R03968, EC 4.2.1.33). Catalysed by 3-isopropylmalate/(R)-2-methylmalate dehydratase large subunit: B6G06_03185; 3-isopropylmalate/(R)-2-methylmalate dehydratase small subunit: B6G06_03190. Then: (2R,3S)-3-Isopropylmalate <=> 2-Isopropylmaleate + H2O (R04001, EC 4.2.1.33). Catalysed by 3-isopropylmalate/(R)-2-methylmalate dehydratase large subunit: B6G06_03185; 3-isopropylmalate/(R)-2-methylmalate dehydratase small subunit: B6G06_03190.
3. (2R,3S)-3-Isopropylmalate <=> 4-Methyl-2-oxopentanoate. (2R,3S)-3-Isopropylmalate + NAD+ <=> (2S)-2-Isopropyl-3-oxosuccinate + NADH + H+ (R04426, EC 1.1.1.85). Catalysed by 3-isopropylmalate dehydrogenase: B6G06_02620. Then: 4-Methyl-2-oxopentanoate + CO2 <=> (2S)-2-Isopropyl-3-oxosuccinate (R01652). Non-enzymatic.

[dTDP-L-Rha biosynthesis, Glc-1P => dTDP-L-Rha (module M00793, complete in this genome)]
1. D-Glucose 1-phosphate <=> dTDP-glucose. dTTP + D-Glucose 1-phosphate <=> Diphosphate + dTDP-glucose (R02328, EC 2.7.7.24). Catalysed by glucose-1-phosphate thymidylyltransferase: B6G06_07605.
2. dTDP-glucose <=> dTDP-4-oxo-6-deoxy-D-glucose. dTDP-glucose <=> dTDP-4-oxo-6-deoxy-D-glucose + H2O (R06513, EC 4.2.1.46). Catalysed by dTDP-glucose 4,6-dehydratase: B6G06_07710.
3. dTDP-4-oxo-6-deoxy-D-glucose <=> dTDP-4-dehydro-beta-L-rhamnose (R06514, EC 5.1.3.13). Catalysed by dTDP-4-dehydrorhamnose 3,5-epimerase/reductase: B6G06_07660.
4. dTDP-4-dehydro-beta-L-rhamnose <=> dTDP-L-rhamnose. dTDP-L-rhamnose + NADP+ <=> dTDP-4-dehydro-beta-L-rhamnose + NADPH + H+ (R02777, EC 1.1.1.133). Catalysed by dTDP-4-dehydrorhamnose 3,5-epimerase/reductase: B6G06_07660.

[Serine biosynthesis, glycerate-3P => serine (module M00020, complete in this genome)]
1. 3-Phospho-D-glycerate <=> 3-Phosphonooxypyruvate. 3-Phospho-D-glycerate + NAD+ <=> 3-Phosphonooxypyruvate + NADH + H+ (R01513, EC 1.1.1.95). Catalysed by D-3-phosphoglycerate dehydrogenase / 2-oxoglutarate reductase: B6G06_09885.
2. 3-Phosphonooxypyruvate <=> O-Phospho-L-serine. O-Phospho-L-serine + 2-Oxoglutarate <=> 3-Phosphonooxypyruvate + L-Glutamate (R04173, EC 2.6.1.52). Catalysed by phosphoserine aminotransferase: B6G06_09890.
3. O-Phospho-L-serine <=> L-Serine. O-Phospho-L-serine + H2O <=> L-Serine + Orthophosphate (R00582, EC 3.1.3.3). Catalysed by phosphoserine phosphatase: B6G06_05260.

[Proline biosynthesis, glutamate => proline (module M00015, complete in this genome)]
1. L-Glutamate <=> L-Glutamyl 5-phosphate. ATP + L-Glutamate <=> ADP + L-Glutamyl 5-phosphate (R00239, EC 2.7.2.11). Catalysed by glutamate 5-kinase: B6G06_03370.
2. L-Glutamyl 5-phosphate <=> L-Glutamate 5-semialdehyde. L-Glutamate 5-semialdehyde + Orthophosphate + NADP+ <=> L-Glutamyl 5-phosphate + NADPH + H+ (R03313, EC 1.2.1.41). Catalysed by glutamate-5-semialdehyde dehydrogenase: B6G06_03380.
3. L-Glutamate 5-semialdehyde <=> (S)-1-Pyrroline-5-carboxylate. L-Glutamate 5-semialdehyde <=> (S)-1-Pyrroline-5-carboxylate + H2O (R03314). Non-enzymatic.
4. (S)-1-Pyrroline-5-carboxylate <=> L-Proline. L-Proline + NADP+ <=> (S)-1-Pyrroline-5-carboxylate + NADPH + H+ (R01251, EC 1.5.1.2). Catalysed by pyrroline-5-carboxylate reductase: B6G06_02420.

[Dissimilatory nitrate reduction, nitrate => ammonia (module M00530, complete in this genome)]
1. Nitrate <=> Nitrite. Nitrite + Acceptor + H2O <=> Nitrate + Reduced acceptor (R00798, EC 1.7.99.-). Catalysed by nitrate reductase / nitrite oxidoreductase, alpha subunit: B6G06_07390; nitrate reductase / nitrite oxidoreductase, beta subunit: B6G06_07395; nitrate reductase gamma subunit: B6G06_07405. Alternatively: Nitrate + Hydroquinone <=> Nitrite + Quinone + H2O (R09497, EC 1.7.5.1). Catalysed by nitrate reductase / nitrite oxidoreductase, alpha subunit: B6G06_07390; nitrate reductase / nitrite oxidoreductase, beta subunit: B6G06_07395; nitrate reductase gamma subunit: B6G06_07405.
2. Nitrite <=> Ammonia. Ammonia + 2 H2O + 6 Ferricytochrome c <=> Nitrite + 6 Ferrocytochrome c + 6 H+ (R05712, EC 1.7.2.2). Catalysed by nitrite reductase (cytochrome c-552): B6G06_03325; cytochrome c nitrite reductase small subunit: B6G06_03320.

[Arginine biosynthesis, ornithine => arginine (module M00844, complete in this genome)]
1. Carbamoyl phosphate + L-Ornithine <=> L-Citrulline. Carbamoyl phosphate + L-Ornithine <=> Orthophosphate + L-Citrulline (R01398, EC 2.1.3.3). Catalysed by ornithine carbamoyltransferase: B6G06_08780.
2. L-Citrulline + L-Aspartate <=> N-(L-Arginino)succinate. ATP + L-Citrulline + L-Aspartate <=> AMP + Diphosphate + N-(L-Arginino)succinate (R01954, EC 6.3.4.5). Catalysed by argininosuccinate synthase: B6G06_03590.
3. N-(L-Arginino)succinate <=> L-Arginine + Fumarate. N-(L-Arginino)succinate <=> Fumarate + L-Arginine (R01086, EC 4.3.2.1). Catalysed by argininosuccinate lyase: B6G06_03600.

[GDP-Man biosynthesis, Fru-6P => GDP-Man (module M01000, complete in this genome)]
1. D-Fructose 6-phosphate <=> D-Mannose 6-phosphate. D-Mannose 6-phosphate <=> D-Fructose 6-phosphate (R00772, EC 5.3.1.8). Catalysed by mannose-6-phosphate isomerase: B6G06_07600.
2. D-Mannose 6-phosphate <=> D-Mannose 1-phosphate (R01818, EC 5.4.2.8). Catalysed by phosphomannomutase: B6G06_06495.
3. D-Mannose 1-phosphate <=> GDP-mannose. GTP + D-Mannose 1-phosphate <=> Diphosphate + GDP-mannose (R00885, EC 2.7.7.13). Catalysed by mannose-1-phosphate guanylyltransferase: B6G06_06520.

[Phosphate acetyltransferase-acetate kinase pathway, acetyl-CoA => acetate (module M00579, complete in this genome)]
1. Acetyl-CoA <=> Acetyl phosphate. Acetyl-CoA + Orthophosphate <=> CoA + Acetyl phosphate (R00230, EC 2.3.1.8). Catalysed by phosphate acetyltransferase: B6G06_06920.
2. Acetyl phosphate <=> Acetate. ATP + Acetate <=> ADP + Acetyl phosphate (R00315, EC 2.7.2.1). Catalysed by acetate kinase: B6G06_06925.

[Lipoic acid biosynthesis, plants and bacteria, octanoyl-ACP => dihydrolipoyl-E2/H (module M00881, complete in this genome)]
1. Octanoyl-[acp] <=> [Lipoyl-carrier protein E2]-N6-octanoyl-L-lysine. Reaction R12427. No gene is listed for this step.
2. [Lipoyl-carrier protein E2]-N6-octanoyl-L-lysine <=> Enzyme N6-(dihydrolipoyl)lysine. [Lipoyl-carrier protein E2]-N6-octanoyl-L-lysine + [Fe-S] cluster scaffold protein carrying a [4Fe-4S]2+ cluster + 2 S-Adenosyl-L-methionine + 2 Reduced [2Fe-2S] ferredoxin + 8 H+ <=> Enzyme N6-(dihydrolipoyl)lysine + [Fe-S] cluster scaffold protein + 2 Hydrogen sulfide + 4 Fe2+ + 2 L-Methionine + 2 5'-Deoxyadenosine + 2 Oxidized [2Fe-2S] ferredoxin (R12423, EC 2.8.1.8). Catalysed by lipoyl synthase: B6G06_03960.
3. From the substrate of step 1: Octanoyl-[acp] <=> [Glycine cleavage system H]-N6-octanoyl-L-lysine. Reaction R12428. No gene is listed for this step.
4. [Glycine cleavage system H]-N6-octanoyl-L-lysine <=> Dihydrolipoylprotein. [Glycine cleavage system H]-N6-octanoyl-L-lysine + [Fe-S] cluster scaffold protein carrying a [4Fe-4S]2+ cluster + 2 S-Adenosyl-L-methionine + 2 Reduced [2Fe-2S] ferredoxin + 8 H+ <=> Dihydrolipoylprotein + [Fe-S] cluster scaffold protein + 2 Hydrogen sulfide + 4 Fe2+ + 2 L-Methionine + 2 5'-Deoxyadenosine + 2 Oxidized [2Fe-2S] ferredoxin (R12424, EC 2.8.1.8). Catalysed by lipoyl synthase: B6G06_03960.

[Proline degradation, proline => glutamate (module M00970, complete in this genome)]
1. L-Proline <=> (S)-1-Pyrroline-5-carboxylate. L-Proline + Quinone <=> (S)-1-Pyrroline-5-carboxylate + Hydroquinone (R01253, EC 1.5.5.2). Catalysed by RHH-type transcriptional regulator, proline utilization regulon repressor / proline dehydrogenase / delta 1-pyrroline-5-carboxylate dehydrogenase: B6G06_05330.
2. (S)-1-Pyrroline-5-carboxylate <=> L-Glutamate 5-semialdehyde. L-Glutamate 5-semialdehyde <=> (S)-1-Pyrroline-5-carboxylate + H2O (R03314). Non-enzymatic.
3. L-Glutamate 5-semialdehyde <=> L-Glutamate. L-Glutamate 5-semialdehyde + NADP+ + H2O <=> L-Glutamate + NADPH + H+ (R13148, EC 1.2.1.88). Catalysed by RHH-type transcriptional regulator, proline utilization regulon repressor / proline dehydrogenase / delta 1-pyrroline-5-carboxylate dehydrogenase: B6G06_05330.

[UDP-ManNAcA biosynthesis, UDP-GlcNAc => UDP-ManNAcA (module M01014, complete in this genome)]
1. UDP-N-acetyl-alpha-D-glucosamine <=> UDP-N-acetyl-D-mannosamine (R00420, EC 5.1.3.14). Catalysed by UDP-N-acetylglucosamine 2-epimerase (non-hydrolysing): B6G06_05565, B6G06_07740.
2. UDP-N-acetyl-D-mannosamine <=> UDP-N-acetyl-D-mannosaminouronate. UDP-N-acetyl-D-mannosamine + 2 NAD+ + H2O <=> UDP-N-acetyl-D-mannosaminouronate + 2 NADH + 2 H+ (R03317, EC 1.1.1.336). Catalysed by UDP-N-acetyl-D-mannosaminuronic acid dehydrogenase: B6G06_02640.

[Heme biosynthesis, plants and bacteria, glutamate => heme (module M00121, partly present)]
1. L-Glutamate <=> L-Glutamyl-tRNA(Glu). tRNA(Glu) + L-Glutamate + ATP <=> L-Glutamyl-tRNA(Glu) + Diphosphate + AMP (R05578, EC 6.1.1.17). Catalysed by glutamyl-tRNA synthetase: B6G06_02980.
2. L-Glutamyl-tRNA(Glu) <=> (S)-4-Amino-5-oxopentanoate. L-Glutamyl-tRNA(Glu) + NADPH + H+ <=> (S)-4-Amino-5-oxopentanoate + tRNA(Glu) + NADP+ (R04109, EC 1.2.1.70). Catalysed by glutamyl-tRNA reductase: B6G06_09545.
3. (S)-4-Amino-5-oxopentanoate <=> 5-Aminolevulinate. 5-Aminolevulinate <=> (S)-4-Amino-5-oxopentanoate (R02272, EC 5.4.3.8). Catalysed by glutamate-1-semialdehyde 2,1-aminomutase: B6G06_09575.
4. 5-Aminolevulinate <=> Porphobilinogen. 2 5-Aminolevulinate <=> Porphobilinogen + 2 H2O (R00036, EC 4.2.1.24). Catalysed by porphobilinogen synthase: B6G06_09570.
5. Porphobilinogen <=> Hydroxymethylbilane. 4 Porphobilinogen + H2O <=> Hydroxymethylbilane + 4 Ammonia (R00084, EC 2.5.1.61). Catalysed by hydroxymethylbilane synthase: B6G06_09560.
6. Hydroxymethylbilane <=> Uroporphyrinogen III. Hydroxymethylbilane <=> Uroporphyrinogen III + H2O (R03165, EC 4.2.1.75). Catalysed by uroporphyrinogen-III synthase: B6G06_09565.
7. Uroporphyrinogen III <=> Coproporphyrinogen III. Uroporphyrinogen III <=> Coproporphyrinogen III + 4 CO2 (R03197, EC 4.1.1.37). Catalysed by uroporphyrinogen decarboxylase: B6G06_09550.
8. Coproporphyrinogen III <=> Protoporphyrinogen IX. Reaction R03220 or R06895. No gene is listed for this step.
9. Protoporphyrinogen IX <=> Protoporphyrin. Protoporphyrinogen IX + 3 Oxygen <=> Protoporphyrin + 3 Hydrogen peroxide (R03222, EC 1.3.3.4). Catalysed by protoporphyrinogen/coproporphyrinogen III oxidase: B6G06_09555. Alternatively: Protoporphyrinogen IX + 3 Quinone <=> Protoporphyrin + 3 Hydroquinone (R09489, EC 1.3.5.3). Catalysed by menaquinone-dependent protoporphyrinogen oxidase: B6G06_03560.
10. Protoporphyrin <=> Heme. Protoporphyrin + Fe2+ <=> Heme + 2 H+ (R00310, EC 4.98.1.1). Catalysed by protoporphyrin/coproporphyrin ferrochelatase: B6G06_05410, B6G06_09540.

[Tetrahydrofolate biosynthesis, GTP => THF (module M00126, partly present)]
1. GTP <=> Formamidopyrimidine nucleoside triphosphate. GTP + H2O <=> Formamidopyrimidine nucleoside triphosphate (R00428, EC 3.5.4.16). Catalysed by GTP cyclohydrolase IA: B6G06_01560.
2. Formamidopyrimidine nucleoside triphosphate <=> 2,5-Diaminopyrimidine nucleoside triphosphate. Formamidopyrimidine nucleoside triphosphate + H2O <=> 2,5-Diaminopyrimidine nucleoside triphosphate + Formate (R05046, EC 3.5.4.16). Catalysed by GTP cyclohydrolase IA: B6G06_01560.
3. 2,5-Diaminopyrimidine nucleoside triphosphate <=> 2,5-Diamino-6-(5'-triphosphoryl-3',4'-trihydroxy-2'-oxopentyl)-amino-4-oxopyrimidine (R05048, EC 3.5.4.16). Catalysed by GTP cyclohydrolase IA: B6G06_01560.
4. 2,5-Diamino-6-(5'-triphosphoryl-3',4'-trihydroxy-2'-oxopentyl)-amino-4-oxopyrimidine <=> 7,8-Dihydroneopterin 3'-triphosphate. 7,8-Dihydroneopterin 3'-triphosphate + H2O <=> 2,5-Diamino-6-(5'-triphosphoryl-3',4'-trihydroxy-2'-oxopentyl)-amino-4-oxopyrimidine (R04639, EC 3.5.4.16). Catalysed by GTP cyclohydrolase IA: B6G06_01560.
5. 7,8-Dihydroneopterin 3'-triphosphate <=> Dihydroneopterin phosphate. Reaction R04638. No gene is listed for this step.
6. Dihydroneopterin phosphate <=> 7,8-Dihydroneopterin. Reaction R04621. No gene is listed for this step.
7. 7,8-Dihydroneopterin <=> 6-(Hydroxymethyl)-7,8-dihydropterin. Reaction R03504. No gene is listed for this step.
8. 6-(Hydroxymethyl)-7,8-dihydropterin <=> 6-Hydroxymethyl-7,8-dihydropterin diphosphate. Reaction R03503. No gene is listed for this step.
9. From the product of step 7: 6-(Hydroxymethyl)-7,8-dihydropterin <=> Dihydropteroate. 6-(Hydroxymethyl)-7,8-dihydropterin + 4-Aminobenzoate <=> Dihydropteroate + H2O (R03066, EC 2.5.1.15). Catalysed by dihydropteroate synthase: B6G06_01565.
10. From the product of step 8: 6-Hydroxymethyl-7,8-dihydropterin diphosphate <=> Dihydropteroate. 6-Hydroxymethyl-7,8-dihydropterin diphosphate + 4-Aminobenzoate <=> Diphosphate + Dihydropteroate (R03067, EC 2.5.1.15). Catalysed by dihydropteroate synthase: B6G06_01565.
11. Dihydropteroate <=> Dihydrofolate. ATP + Dihydropteroate + L-Glutamate <=> ADP + Orthophosphate + Dihydrofolate (R02237, EC 6.3.2.12, 6.3.2.17). Catalysed by dihydrofolate synthase / folylpolyglutamate synthase: B6G06_02515.
12. Dihydrofolate <=> Tetrahydrofolate. Tetrahydrofolate + NAD+ <=> Dihydrofolate + NADH + H+ (R00936, EC 1.5.1.3). Catalysed by dihydrofolate reductase: B6G06_06085. Alternatively: Tetrahydrofolate + NADP+ <=> Dihydrofolate + NADPH + H+ (R00939, EC 1.5.1.3). Catalysed by dihydrofolate reductase: B6G06_06085.

[Lysine biosynthesis, succinyl-DAP pathway, aspartate => lysine (module M00016, partly present)]
1. L-Aspartate <=> 4-Phospho-L-aspartate. Reaction R00480 (B6G06_09585), as in step 1 of module M00017.
2. 4-Phospho-L-aspartate <=> L-Aspartate 4-semialdehyde. Reaction R02291 (B6G06_09580), as in step 2 of module M00017.
3. L-Aspartate 4-semialdehyde <=> (2S,4S)-4-Hydroxy-2,3,4,5-tetrahydrodipicolinate. Reaction R10147 (B6G06_02805, B6G06_05750), as in step 3 of module M00526.
4. (2S,4S)-4-Hydroxy-2,3,4,5-tetrahydrodipicolinate <=> 2,3,4,5-Tetrahydrodipicolinate. Reaction R04198 (B6G06_05765), as in step 4 of module M00526. Alternatively: Reaction R04199 (B6G06_05765), as in step 4 of module M00526.
5. 2,3,4,5-Tetrahydrodipicolinate <=> N-Succinyl-2-L-amino-6-oxoheptanedioate. Succinyl-CoA + 2,3,4,5-Tetrahydrodipicolinate + H2O <=> CoA + N-Succinyl-2-L-amino-6-oxoheptanedioate (R04365, EC 2.3.1.117). Catalysed by 2,3,4,5-tetrahydropyridine-2,6-dicarboxylate N-succinyltransferase: B6G06_01495.
6. N-Succinyl-2-L-amino-6-oxoheptanedioate <=> N-Succinyl-LL-2,6-diaminoheptanedioate. N-Succinyl-LL-2,6-diaminoheptanedioate + 2-Oxoglutarate <=> N-Succinyl-2-L-amino-6-oxoheptanedioate + L-Glutamate (R04475, EC 2.6.1.17). Catalysed by acetylornithine/N-succinyldiaminopimelate aminotransferase: argD.
7. N-Succinyl-LL-2,6-diaminoheptanedioate <=> LL-2,6-Diaminoheptanedioate. Reaction R02734. No gene is listed for this step.
8. LL-2,6-Diaminoheptanedioate <=> meso-2,6-Diaminoheptanedioate (R02735, EC 5.1.1.7). Catalysed by diaminopimelate epimerase: B6G06_03120.
9. meso-2,6-Diaminoheptanedioate <=> L-Lysine. Reaction R00451 (B6G06_02060), as in step 7 of module M00526.

[Gluconeogenesis, oxaloacetate => fructose-6P (module M00003, partly present)]
1. Oxaloacetate <=> Phosphoenolpyruvate. GTP + Oxaloacetate <=> GDP + Phosphoenolpyruvate + CO2 (R00431, EC 4.1.1.32). Catalysed by phosphoenolpyruvate carboxykinase (GTP): B6G06_08420. Alternatively: ITP + Oxaloacetate <=> IDP + Phosphoenolpyruvate + CO2 (R00726, EC 4.1.1.32). Catalysed by phosphoenolpyruvate carboxykinase (GTP): B6G06_08420.
2. Phosphoenolpyruvate <=> 2-Phospho-D-glycerate. Reaction R00658 (B6G06_01185), as in step 9 of module M00001.
3. 2-Phospho-D-glycerate <=> 3-Phospho-D-glycerate. Reaction R01518 (B6G06_08730, B6G06_03910), as in step 8 of module M00001.
4. 3-Phospho-D-glycerate <=> 3-Phospho-D-glyceroyl phosphate. Reaction R01512 (B6G06_04705), as in step 7 of module M00001.
5. 3-Phospho-D-glyceroyl phosphate <=> D-Glyceraldehyde 3-phosphate. Reaction R01061 (B6G06_04710), as in step 6 of module M00001.
6. D-Glyceraldehyde 3-phosphate <=> Glycerone phosphate. Reaction R01015 (B6G06_04700), as in step 5 of module M00001.
7. Glycerone phosphate + D-Glyceraldehyde 3-phosphate <=> D-Fructose 1,6-bisphosphate. Reaction R01068 (B6G06_08460), as in step 4 of module M00001.
8. D-Fructose 1,6-bisphosphate <=> D-Fructose 6-phosphate. Reaction R00762. No gene is listed for this step.

[C5 isoprenoid biosynthesis, non-mevalonate pathway (module M00096, partly present)]
1. D-Glyceraldehyde 3-phosphate + Pyruvate <=> 1-Deoxy-D-xylulose 5-phosphate. Pyruvate + D-Glyceraldehyde 3-phosphate <=> 1-Deoxy-D-xylulose 5-phosphate + CO2 (R05636, EC 2.2.1.7). Catalysed by 1-deoxy-D-xylulose-5-phosphate synthase: B6G06_04000.
2. 1-Deoxy-D-xylulose 5-phosphate <=> 2-C-Methyl-D-erythritol 4-phosphate. 2-C-Methyl-D-erythritol 4-phosphate + NADP+ <=> 1-Deoxy-D-xylulose 5-phosphate + NADPH + H+ (R05688, EC 1.1.1.267). Catalysed by 1-deoxy-D-xylulose-5-phosphate reductoisomerase: B6G06_05865.
3. 2-C-Methyl-D-erythritol 4-phosphate <=> 4-(Cytidine 5'-diphospho)-2-C-methyl-D-erythritol. 2-C-Methyl-D-erythritol 4-phosphate + CTP <=> 4-(Cytidine 5'-diphospho)-2-C-methyl-D-erythritol + Diphosphate (R05633, EC 2.7.7.60). Catalysed by 2-C-methyl-D-erythritol 4-phosphate cytidylyltransferase: B6G06_08720.
4. 4-(Cytidine 5'-diphospho)-2-C-methyl-D-erythritol <=> 2-Phospho-4-(cytidine 5'-diphospho)-2-C-methyl-D-erythritol. 4-(Cytidine 5'-diphospho)-2-C-methyl-D-erythritol + ATP <=> 2-Phospho-4-(cytidine 5'-diphospho)-2-C-methyl-D-erythritol + ADP (R05634, EC 2.7.1.148). Catalysed by 4-diphosphocytidyl-2-C-methyl-D-erythritol kinase: B6G06_01020.
5. 2-Phospho-4-(cytidine 5'-diphospho)-2-C-methyl-D-erythritol <=> 2-C-Methyl-D-erythritol 2,4-cyclodiphosphate. 2-Phospho-4-(cytidine 5'-diphospho)-2-C-methyl-D-erythritol <=> 2-C-Methyl-D-erythritol 2,4-cyclodiphosphate + CMP (R05637, EC 4.6.1.12). Catalysed by 2-C-methyl-D-erythritol 2,4-cyclodiphosphate synthase: B6G06_00735.
6. 2-C-Methyl-D-erythritol 2,4-cyclodiphosphate <=> 1-Hydroxy-2-methyl-2-butenyl 4-diphosphate. 2-C-Methyl-D-erythritol 2,4-cyclodiphosphate + 2 Reduced ferredoxin <=> 1-Hydroxy-2-methyl-2-butenyl 4-diphosphate + H2O + 2 Oxidized ferredoxin (R08689, EC 1.17.7.1). Catalysed by (E)-4-hydroxy-3-methylbut-2-enyl-diphosphate synthase: B6G06_05855. Alternatively: 1-Hydroxy-2-methyl-2-butenyl 4-diphosphate + H2O + Oxidized flavodoxin <=> 2-C-Methyl-D-erythritol 2,4-cyclodiphosphate + Reduced flavodoxin (R10859, EC 1.17.7.3). Catalysed by (E)-4-hydroxy-3-methylbut-2-enyl-diphosphate synthase: B6G06_05855.
7. 1-Hydroxy-2-methyl-2-butenyl 4-diphosphate <=> Isopentenyl diphosphate. 1-Hydroxy-2-methyl-2-butenyl 4-diphosphate + 2 Reduced ferredoxin + 2 H+ <=> Isopentenyl diphosphate + 2 Oxidized ferredoxin + H2O (R05884, EC 1.17.7.4). Catalysed by 4-hydroxy-3-methylbut-2-en-1-yl diphosphate reductase: B6G06_01330.
8. Isopentenyl diphosphate <=> Dimethylallyl diphosphate. Reaction R01123. No gene is listed for this step.

[Heme biosynthesis, bacteria, glutamyl-tRNA => coproporphyrin III => heme (module M00926, partly present)]
1. L-Glutamyl-tRNA(Glu) <=> (S)-4-Amino-5-oxopentanoate. Reaction R04109 (B6G06_09545), as in step 2 of module M00121.
2. (S)-4-Amino-5-oxopentanoate <=> 5-Aminolevulinate. Reaction R02272 (B6G06_09575), as in step 3 of module M00121.
